Cecum.out.p_ctg.gfa.seq.fa.len.linear.fa.bin.510 (ParkinsonLab/ChickenGIT_modeling): (S)-propane-1,2-diol degradation
Organism: an organism or community that the file does not name
19 reactions and 5 genes.

1. Ethanol:NAD+ oxidoreductase (rxn00543_c0), EC 1.1.1.1
   NAD + Ethanol <-> H+ + Acetaldehyde + NADH  (cytosol)
   Genes: sequence_1_819017_816462

2. propanoyl-CoA:phosphate propanoyltransferase (rxn00670_c0), EC 2.3.1.222
   Phosphate + Propionyl-CoA <-> CoA + Propionyl phosphate  (cytosol)
   Genes: sequence_2_679801_680790

3. Glycerol:NAD+ oxidoreductase (rxn00763_c0), EC 1.1.1.1
   NAD + Glycerol <-> H+ + NADH + D-Glyceraldehyde  (cytosol)
   Genes: sequence_1_819017_816462

4. Retinol:NAD+ oxidoreductase (rxn01530_c0), EC 1.1.1.1
   NAD + Retinol <-> H+ + NADH + Retinal  (cytosol)
   Genes: sequence_1_819017_816462

5. Propane-1,3-diol:NAD+ 1-oxidoreductase (rxn01710_c0), EC 1.1.1.1
   H+ + NADH + Propanal <-> NAD + Optal  (cytosol)
   Genes: sequence_1_124578_123424 or sequence_1_819017_816462

6. Phenylethylalcohol:NAD+ oxidoreductase (rxn01902_c0), EC 1.1.1.1
   NAD + 2-phenylethanol <-> H+ + NADH + alpha-Tolualdehyde  (cytosol)
   Genes: sequence_1_819017_816462

7. ATP:branched-chain-fatty-acid 1-phosphotransferase (rxn02812_c0), EC 2.7.2.7, 2.7.2.1, 2.7.2.15, 2.7.2.14
   H+ + ATP + Isobutyrate <-> ADP + 2-Methylpropionyl phosphate  (cytosol)
   Genes: sequence_2_680881_682062 or sequence_2_682679_683863

8. 4-Hydroxyphenylethanol:NAD+ oxidoreductase (rxn02996_c0), EC 1.1.1.1
   NAD + Tyrosol <-> H+ + NADH + 4-Hydroxyphenylacetaldehyde  (cytosol)
   Genes: sequence_1_819017_816462

9. rxn03282 (rxn03282_c0), EC 1.1.1.1
   NAD + 5beta-Cholestane-3alpha,7alpha,26-triol <-> H+ + NADH + 3alpha,7alpha-Dihydroxy-5beta-cholestan-26-al  (cytosol)
   Genes: sequence_1_819017_816462

10. 3,4-Dihydroxyphenylethyleneglycol:NAD+ oxidoreductase (rxn03333_c0), EC 1.1.1.1
   NAD + 3,4-Dihydroxyphenylethyleneglycol <-> H+ + NADH + 3,4-Dihydroxymandelaldehyde  (cytosol)
   Genes: sequence_1_819017_816462

11. 3-Methylbutanol:NAD(P) oxidoreductase (rxn03955_c0), EC 1.1.1.1
   NAD + Isoamyl alcohol <-> H+ + NADH + 3-Methylbutanal  (cytosol)
   Genes: sequence_1_819017_816462

12. 1-hydroxymethylnaphthalene:NAD+ oxidoreductase (rxn04726_c0), EC 1.1.1.1
   NAD + 1-Naphthalenemethanol <-> H+ + NADH + 1-Naphthaldehyde  (cytosol)
   Genes: sequence_1_819017_816462

13. (2-naphthyl)methanol:NAD+ oxidoreductase (rxn04736_c0), EC 1.1.1.1
   NAD + (2-Naphthyl)methanol <-> H+ + NADH + 2-Naphthaldehyde  (cytosol)
   Genes: sequence_1_819017_816462

14. Trichloroethanol:NAD+ oxidoreductase (rxn04908_c0), EC 1.1.1.1
   H+ + NADH + Chloral hydrate -> H2O + NAD + Trichloroethanol  (cytosol)
   Genes: sequence_1_819017_816462

15. alcophosphamide:NAD+ oxidoreductase (rxn11809_c0), EC 1.1.1.1
   H+ + NADH + Aldophosphamide <-> NAD + Alcophosphamide  (cytosol)
   Genes: sequence_1_819017_816462

16. 2-phenyl-1,3-propanediol monocarbamate:NAD+ oxidoreductase (rxn11834_c0), EC 1.1.1.1
   NAD + 2-Phenyl-1,3-propanediol monocarbamate <-> H+ + NADH + 3-Carbamoyl-2-phenylpropionaldehyde  (cytosol)
   Genes: sequence_1_819017_816462

17. 4-hydroxy-5-phenyltetrahydro-1,3-oxazin-2-one:NAD+ oxidoreductase (rxn11838_c0), EC 1.1.1.1
   NAD + 4-Hydroxy-5-phenyltetrahydro-1,3-oxazin-2-one <-> H+ + NADH + 5-Phenyl-1,3-oxazinane-2,4-dione  (cytosol)
   Genes: sequence_1_819017_816462

18. trans-3-Chloro-2-propene-1-ol:NAD+ oxidoreductase (rxn14054_c0), EC 1.1.1.1
   NAD + trans-3-Chloro-2-propene-1-ol <-> H+ + NADH + 3-Chloroallyl aldehyde  (cytosol)
   Genes: sequence_1_819017_816462

19. cis-3-Chloro-2-propene-1-ol:NAD+ oxidoreductase (rxn14089_c0), EC 1.1.1.1
   NAD + cis-3-Chloro-2-propene-1-ol <-> H+ + NADH + cis-3-Chloroallyl aldehyde  (cytosol)
   Genes: sequence_1_819017_816462